One subsystem of AGORA2 Escherichia coli KTE67, a genome-scale metabolic model of Escherichia coli KTE67, version 2.01: 5 reactions and 6 genes.

reaction | equation | compartment | EC | gene rule | PMID
6-phospho-3-hexuloisomerase | D-arabino-6-Phospho-hex-3-ulose <-> D-Fructose 6-phosphate | cytosol | 5.3.1.27 | WP_000339041.1 or (WP_001149592.1 or A1U7_RS00195) | -
alpha,beta-Dihydroxyethyl-TPP:formaldehyde glycolaldehydetransferase | alpha,beta-Dihydroxyethyl-ThDP + formaldehyde <-> glycerone + H+ + Thiamine diphosphate | cytosol | - | WP_000006816.1 | -
D-Xylulose-5-phosphate:formaldehyde glycolaldehydetransferase | formaldehyde + D-xylulose 5-phosphate(2-) <-> glycerone + Glyceraldehyde 3-phosphate | cytosol | - | WP_000006816.1 | -
formaldehyde dehydrogenase | hydroxymethylglutathione + NAD+ <-> S-formylglutathionate(1-) + H+ + NADH | cytosol | 1.1.1, 1.1.1.284 | A1U7_RS16685 or WP_000842109.1 | -
S-(hydroxymethyl)glutathione:NADP+ oxidoreductase | S-(hydroxymethyl)glutathione(1-) + NADP+ <-> S-formylglutathionate(1-) + H+ + NADPH | cytosol | 1.1.1.284 | A1U7_RS16685 or WP_000842109.1 | -

Subsystem: Methane metabolism